SRR9221901.asm1 (Gibbons-Lab/2021_microbiome_course_data), a genome-scale metabolic model of an organism or community that the file does not name: subsystems with one or two reactions
The model file names no subsystems; reactions are grouped by the subsystem or pathway that their identifiers have in BiGG, VMH, KEGG or MetaCyc, so a group may be only a fragment of its pathway.

- H+ + L-Lactaldehyde + NADPH ⇌ 1,3-Propanediol + NADP+ in the cytosol. 1,3-propanediol dehydrogenase, encoded by k141_70_16.
Subsystem: Alternate Carbon

- 5-Amino-2-oxopentanoate ⇌ 1-Pyrroline-2-carboxylate + H2O + H+ in the cytosol. 1 Pyrroline 2 carboxylate cyclation, spontaneous (no gene).
Subsystem: Alternate Carbon and Nitrogen source, Dipeptide Metabolism

- 2-Dehydropantoate ⇌ 3-Methyl-2-oxobutanoate + Formaldehyde in the cytosol. 2-dehydropantoate formaldehyde-lyase (3-methyl-2-oxobutanoate-forming) (EC 2.1.2.11, 4.1.2.12), no gene assigned.
Subsystem: Pantothenate and CoA biosynthesis

- 2-Oxoglutarate + H+ + Isochorismate ⇌ 2-Succinyl-6-hydroxy-2,4-cyclohexadiene-1-carboxylate + CO2 + Pyruvate in the cytosol. 2 succinyl 6 hydroxy 2 4 cyclohexadiene 1 carboxylate synthase (EC 2.2.1.9, 2.5.1.64, 4.1.1.71, 4.1.3.-, 4.2.99.20), no gene assigned.
- All-trans-Heptaprenyl diphosphate + Isopentenyl diphosphate → All-trans-Octaprenyl diphosphate + Diphosphate in the cytosol. R05611, no gene assigned.
Subsystem: Ubiquinone and other terpenoid-quinone biosynthesis

- 3-Oxoadipate + Succinyl-CoA → 3-Oxoadipyl-CoA + Succinate in the cytosol. 3-oxoadipate CoA-transferase (EC 2.8.3.6), no gene assigned.
Subsystem: Aromatic Compounds Degradation, B Ketoadipate pathway

- CoA + 3-Oxoadipyl-CoA → Acetyl-CoA + Succinyl-CoA in the cytosol. 3-oxoadipyl-CoA thiolase (EC 2.3.1.16, 2.3.1.174), encoded by k141_70_299.
Subsystem: Benzoate degradation

- Acetoacetyl-CoA + H+ + NADPH ⇌ (R)-3-Hydroxybutyryl-CoA + NADP+ in the cytosol. Acetoacetyl CoA reductase (EC 1.1.1.36), encoded by k141_109_13.
Subsystem: PHB byosynthesis

- N-Acetyl-D-glucosamine 6-phosphate ⇌ N-Acetyl-D-glucosamine 1-phosphate in the cytosol. Phosphoacetylglucosamine mutase (EC 5.4.2.3), encoded by k141_150_27.
Subsystem: Aminosugars metabolism

- R Acetoin + CoA + NAD+ → Acetaldehyde + Acetyl-CoA + H+ + NADH in the cytosol. Acetoin dehydrogenase, encoded by k141_20_49.
Subsystem: Alternate Carbon, Butanediol Metabolism

- Acetyl phosphate + H2O → Acetate + H+ + Phosphate in the cytosol. Acylphosphatase (2) (EC 3.6.1.7), encoded by k141_4_39.
Subsystem: Pyruvate Met

- Adenosyl cobinamide + H2O ⇌ Adenosyl-cobyric acid + 1-Aminopropan-2-ol in the cytosol. MNXR85327 (EC 3.5.1.90), no gene assigned.
Subsystem: Vitamins & Cofactor Biosynthesis

- 5-amino-1-(5-phospho-D-ribosyl)imidazole + H2O → 4-Amino-5-hydroxymethyl-2-methylpyrimidine + Glycolaldehyde + 0.5 O2 + Phosphate in the cytosol. 4 amino 5 hydroxymethyl 2 methylpyrimidine synthetase, encoded by k141_50_6.
Subsystem: Coenzymes and prosthetic groups

- O Acetyl L homoserine + Hydrogen sulfide → Acetate + L-Homocysteine + H+ in the cytosol. O-aceytlhomoserine thiol lyase, encoded by k141_50_43.
Subsystem: Amino acid metabolism: Cysteine and Methionine metabolism

- 5-amino-1-(5-phospho-D-ribosyl)imidazole + CO2 ⇌ 5-amino-1-(5-phospho-D-ribosyl)imidazole-4-carboxylate + H+ in the cytosol. Phosphoribosylaminoimidazole carboxylase (EC 4.1.1.21), encoded by k141_150_49.
Subsystem: IMP Biosynthesis

- 2-Oxoglutarate + D-Alanine ⇌ D-Glutamate + Pyruvate in the cytosol. D-alanine transaminase (EC 2.6.1.21), encoded by k141_132_12.
- (S)-3-Methyl-2-oxopentanoate + CoA + 4 H+ + NAD+ → CO2 + 2-methylbutanoyl-CoA + NADH in the cytosol. OIVD2E, no gene assigned.
Subsystem: Stickland Reaction

- D-Glyceraldehyde + H+ + NADPH ⇌ Glycerol + NADP+ in the cytosol. Alcohol dehydrogenase  glycerol  NADP (EC 1.1.1.2, 1.1.1.21, 1.1.1.372, 1.1.1.72), encoded by k141_132_70 or k141_150_81 or k141_64_34 or k141_70_15.
Subsystem: Glycerolipid metabolism

- ATP + H+ + Pantetheine 4'-phosphate → Dephospho-CoA + Diphosphate in the cytosol. ATP:pantetheine-4'-phosphate adenylyltransferase (EC 2.7.7.3), encoded by k141_70_298.
Subsystem: Cofactor and Prosthetic Group Biosynthesis, Pantothenate and CoA Biosynthesis

- Adenosine 5'-phosphosulfate + Reduced thioredoxin → AMP + 2 H+ + Sulfite + Oxidized thioredoxin in the cytosol. Adenosine 5'-phosphosulfate reductase; (EC 1.8.4.10), encoded by k141_95_14.
- 2 H+ + Adenosine 3',5'-bisphosphate + Sulfate ⇌ H2O + 3'-Phosphoadenylyl sulfate in the cytosol. PAPSSH (EC 3.6.2.2), no gene assigned.
Subsystem: Sulfur metabolism

- L-Arabinose + H+ + NADPH → L Arabinitol + NADP+ in the cytosol. Arabinose reductase (EC 1.1.1.2, 1.1.1.21), encoded by k141_70_15.
- ATP + D-Ribulose → ADP + H+ + D-Ribulose 5-phosphate in the cytosol. D-ribulokinase (D-ribulose) (EC 2.7.1.16, 2.7.1.47), no gene assigned.
Subsystem: Pentose and glucuronate interconversions

- L-Arginine + H2O → Ornithine + Urea in the cytosol. Arginase (EC 3.5.3.1), encoded by k141_51_147.
Subsystem: Urea cycle/amino group metabolism

- L-Arginine [extracellular space] + Ornithine [cytosol] ⇌ L-Arginine [cytosol] + Ornithine [extracellular space]. Arginine/ornithine antiporter, encoded by k141_51_66.
Subsystem: ARG transport

- Cellobiose + H2O → 2 D-Glucose in the periplasm. Beta glucosidase  periplasmic, encoded by k141_64_71.
Subsystem: Cell Envelope Biosynthesis, Cellulose Metabolism

- 3-Ureidoisobutyrate + H2O + 2 H+ → L-3-Amino-isobutanoate + CO2 + Ammonium in the cytosol. Beta ureidopropionase, no gene assigned.
Subsystem: Alternate Carbon and Nitrogen source, Nucleotide Metabolism

- Cellobiose + Phosphate ⇌ D-Glucose 1-phosphate + D-Glucose in the cytosol. Cellobiose phosphorylase (EC 2.4.1.20), encoded by k141_50_10.
Subsystem: Cellulose Metabolism

- Choline + NAD+ → Betaine aldehyde + H+ + NADH in the cytosol. Choline dehydrogenase (EC 1.1.1.1), encoded by k141_132_70 or k141_150_81.
- H+ + Ammonium hydroxide ⇌ H2O + Ammonium in the cytosol. NH4OH dissociation, no gene assigned.
Subsystem: Other Amino Acid Metabolism

- Choline + FAD → Betaine aldehyde + FADH2 in the cytosol. Choline dehydrogenase  FAD dependent (EC 1.1.99.1), encoded by k141_150_81.
Subsystem: Other function

- Carbon monoxide + 2 Oxidized ferredoxin + H2O ⇌ CO2 + 2 Reduced ferredoxin + 2 H+ in the cytosol. MNXR26399, encoded by k141_70_423.
Subsystem: Carbon metabolism

- NADH + Orotate + H+ → (S)-Dihydroorotate + NAD+ in the cytosol. Dihydoorotic acid dehydrogenase (EC 1.3.1.14), encoded by k141_67_9.
Subsystem: Pyrimidine Biosynthesis

- 2 5 Dioxopentanoate + H2O + NADP+ ⇌ 2-Oxoglutarate + 2 H+ + NADPH in the cytosol. Ketoglutarate semialdehyde dehydrogenase, no gene assigned.
Subsystem: Alternate Carbon, Ascorbate and Aldarate Metabolism

- 2,3-diketo-5-methylthio-1-phosphopentane + H2O → 1,2-Dihydroxy-5-(methylthio)pent-1-en-3-one + Phosphate in the cytosol. Enolase-phosphatase E1 (EC 3.1.3.77), no gene assigned.
Subsystem: Methionine Salvage

- FADH2 + Menaquinone 8 → FAD + Menaquinol 8 in the cytosol. Menaquinone:FAD oxidoreductase, encoded by k141_70_304 or (k141_70_303 and k141_70_304).
Subsystem: Energy Metabolism

- FADH2 + Menaquinone 6 → FAD + Menaquinol 6 in the cytosol. FADOX, no gene assigned.
Subsystem: Respiratory chain

- Formate + NAD+ → CO2 + NADH in the cytosol. Formate dehydrogenase (EC 1.2.1.2), encoded by k141_20_64 or k141_82_21.
Subsystem: Methane metabolism

- Flavin mononucleotide reduced C17H21N4O9P + O2 + Taurine → Aminoacetaldehyde C2H5NO + FMN C17H19N4O9P + H2O + H+ + Sulfite in the cytosol. FMN dependent monooxygenase  taurine, no gene assigned.
Subsystem: Phosphate and sulfur

- N1-(5-Phospho-D-ribosyl)glycinamide + H2O + 5,10-Methenyltetrahydrofolate → N2-Formyl-N1-(5-phospho-D-ribosyl)glycinamide + 2 H+ + 5,6,7,8-Tetrahydrofolate in the cytosol. FGFT_1, encoded by k141_150_46.
Subsystem: One carbon pool by folate

- Oxidized ferredoxin + Hydrogen → Reduced ferredoxin + 2 H+ in the cytosol. FNRR3, encoded by k141_50_67.
Subsystem: Oxidoreduction of electron transfer metabolites

- Fumarate + Menaquinol 6 → Menaquinone 6 + Succinate in the cytosol. FRD5 (EC 1.3.99.1), encoded by k141_30_7.
- ATP + Bicarbonate + Pyruvate → ADP + H+ + Oxaloacetate + Phosphate in the cytosol. Pyruvate carboxylase (EC 6.4.1.1), encoded by k141_70_354.
Subsystem: TCA cycle

- Farnesyl diphosphate + Isopentenyl diphosphate → Geranylgeranyl diphosphate + Diphosphate in the cytosol. Farnesyltranstransferase (EC 2.5.1.29), encoded by k141_70_383.
Subsystem: Cholesterol metabolism

- Adenosyl cobinamide + GTP ⇌ Adenosyl cobinamide phosphate + GDP + H+ in the cytosol. GDOCBIK, no gene assigned.
Subsystem: Vitamin B12 and protoheme metabolism

- Beta-1,3/1,4-glucan (Barley, n=4, Glc beta1->3,4 Glc) + 3 H2O → 4 D-Glucose in the cytosol. Glucan hydrolysis by beta-1,4- and beta-1,3 glucosidase, encoded by k141_64_71.
- Beta-1,3/1,4-glucan (Barley, n=6, Glc beta1->3,4 Glc) + 5 H2O → 6 D-Glucose in the cytosol. Glucan hydrolysis by beta-1,4- and beta-1,3 glucosidase, encoded by k141_64_71.
Subsystem: Glucan Metabolism

- ATP + Glycerol → ADP + Glycerol 3-phosphate + H+ in the cytosol. Glycerol kinase (reversible), encoded by k141_1_4.
- H2O + NAD+ ⇌ AMP + NMN + 2 H+ in the cytosol. NAD diphosphatase, peroxisomal, encoded by k141_70_369.
Subsystem: Lipid Metabolism

- (3S)-3-Hydroxyadipyl-CoA → Hydrogen + 3-Oxoadipyl-CoA in the cytosol. 3-hydroxyadipyl-CoA dehydrogenase, encoded by k141_70_300 and k141_70_301.
Subsystem: Phenylacetyl-CoA pathway

- 2 H+ + Hydroxylamine + NADH ⇌ H2O + NAD+ + Ammonium in the cytosol. Hydroxylamine reductase (EC 1.7.1.10, 1.7.99.1), encoded by k141_51_75.
Subsystem: Nitrite metabolism

- All trans Hexaprenyl diphosphate + Isopentenyl diphosphate → All-trans-Heptaprenyl diphosphate + Diphosphate in the cytosol. Trans-hexaprenyltranstransferase (EC 2.5.1.-), encoded by k141_70_383.
Subsystem: Teichoic acid biosynthesis

- Mercaptopyruvate + Sulfite → Pyruvate + Thiosulfate in the cytosol. 3-Mercaptopyruvate:Cyanide Sulfurtransferase, no gene assigned.
Subsystem: Sulfite metabolism

- Acetyl-CoA + 20 H+ + 7 Malonyl CoA + 14 NADPH → 7 CO2 + 8 CoA + 6 H2O + Hexadecanoate (n-C16:0) + 14 NADP+ in the cytosol. B-ketoacyl synthetase (palmitate, n-C16:0) (EC 2.3.1.41, 2.3.1.85), encoded by (k141_1_54 and k141_1_59) or (k141_1_57 and k141_1_58 and k141_1_59) or (k141_1_54 and k141_1_57 and k141_1_58 and k141_1_59 and k141_1_60).
Subsystem: Fatty acid elongation

- H2O + Laminaribiose → 2 D-Glucose in the cytosol. Laminaribiase, encoded by k141_64_71.
Subsystem: Laminarine Metabolism

- 2-C-methyl-D-erythritol 4-phosphate + CTP + H+ → 4-(cytidine 5'-diphospho)-2-C-methyl-D-erythritol + Diphosphate in the cytosol. 2-C-methyl-D-erythritol 4-phosphate cytidylyltransferase, encoded by k141_153_19.
Subsystem: Cofactor and Prosthetic Group Biosynthesis, Terpenoid backbone biosynthesis

- CoA + (S)-Methylmalonate semialdehyde + NAD+ → CO2 + NADH + Propanoyl-CoA in the cytosol. (S)-Methylmalonate semialdehyde:NAD+ oxidoreductase (CoA-propanoylating) (EC 1.2.1.27), no gene assigned.
- ATP + Bicarbonate + Propanoyl-CoA → ADP + H+ + (S)-Methylmalonyl-CoA + Phosphate in the cytosol. Propionyl-CoA carboxylase (EC 6.4.1.3), encoded by k141_70_352 or k141_70_353.
Subsystem: Propanoate metabolism

- H+ + Malonate semialdehyde ⇌ Acetaldehyde + CO2 in the cytosol. MSADC, no gene assigned.
- Pyruvate + L-Serine → L-Alanine + Hydroxypyruvate in the cytosol. Serine-pyruvate aminotransferase (EC 2.6.1.51), encoded by k141_70_417.
Subsystem: Alanine, aspartate and glutamate metabolism

- 2 H+ + 5,10-Methylenetetrahydrofolate + NADPH → 5-Methyltetrahydrofolate + NADP+ in the cytosol. 5, 10 methylenetetrahydrofolate reductase NADPH (EC 1.5.1.20), encoded by k141_20_10.
Subsystem: Cofactor biosynthesis: Folate biosynthesis

- H+ + Nicotinate + 5-Phospho-alpha-D-ribose 1-diphosphate ⇌ Nicotinate D-ribonucleotide + Diphosphate in the cytosol. NAPRTase (rev) (EC 2.4.2.11), encoded by k141_70_182.
Subsystem: Nicotinate and nicotinamide metabolism

- H+ + Ammonia ⇌ Ammonium in the cytosol. Ammomnium proton dissociation, spontaneous (no gene).
Subsystem: Other

- ATP + H2O → ADP + H+ + Phosphate in the cytosol. Nucleoside-triphosphatase (ATP) (EC 3.6.1.15, 3.6.1.3, 3.6.1.5, 3.6.1.8, 3.6.3.1, 3.6.3.10, 3.6.3.11, 3.6.3.12, 3.6.3.14, 3.6.3.15, 3.6.3.16, 3.6.3.17, 3.6.3.18, 3.6.3.19, 3.6.3.2, 3.6.3.20, 3.6.3.21, 3.6.3.22, 3.6.3.23, 3.6.3.24, 3.6.3.25, 3.6.3.26, 3.6.3.27, 3.6.3.28, 3.6.3.29, 3.6.3.3, 3.6.3.30, 3.6.3.31, 3.6.3.32, 3.6.3.33, 3.6.3.34, 3.6.3.35, 3.6.3.36, 3.6.3.37, 3.6.3.38, 3.6.3.39, 3.6.3.4, 3.6.3.40, 3.6.3.41, 3.6.3.42, 3.6.3.43, 3.6.3.44, 3.6.3.46, 3.6.3.47, 3.6.3.48, 3.6.3.49, 3.6.3.5, 3.6.3.50, 3.6.3.51, 3.6.3.52, 3.6.3.53, 3.6.3.54, 3.6.3.6, 3.6.3.7, 3.6.3.8, 3.6.3.9, 3.6.4.1, 3.6.4.10, 3.6.4.11, 3.6.4.12, 3.6.4.13, 3.6.4.2, 3.6.4.3, 3.6.4.4, 3.6.4.5, 3.6.4.6, 3.6.4.7, 3.6.4.8, 3.6.4.9), encoded by k141_27_67 or k141_70_366.
- ATP + H2O → ADP + H+ + Phosphate in the cytosol. ATP maintenance requirement (EC 3.6.1.15, 3.6.1.3, 3.6.1.5), no gene assigned.
Subsystem: Biomass and maintenance functions

- Pyridoxamine + Pyruvate ⇌ L-Alanine + Pyridoxal in the cytosol. Pyridoxamine-pyruvic transaminase, no gene assigned.
- H+ + NADPH + Pyridoxal → NADP+ + Pyridoxine in the cytosol. Pyridoxine:NADP+ 4-oxidoreductase (EC 1.1.1.65), encoded by k141_64_34.
Subsystem: Vitamin B6 metabolism

- H2O + Phenethylamine + Pyrroloquinoline-quinone → Ammonium + Phenylacetaldehyde + Reduced pyrroloquinoline-quinone in the periplasm. Phenethylamine pqq  oxidoreductase  deaminating, no gene assigned.
Subsystem: Aromatic Compounds Degradation, Phenylacetyl CoA Catabolom

- 47 GDP + Polyphosphate 50 → 47 GTP + Inorganic triphosphate in the cytosol. Polyphosphate utilization  GDP dependent, encoded by k141_156_18.
- 47 ATP + Inorganic triphosphate ⇌ 47 ADP + Polyphosphate 50 in the cytosol. Polyphosphate kinase  PolyP synthesis, encoded by k141_156_18.
Subsystem: Inorganic polyphosphates metabolism

- D-4'-Phosphopantothenate + ATP + L-Cysteine → N-((R)-4-Phosphopantothenoyl)-L-cysteine + AMP + H+ + Diphosphate in the cytosol. 4'-Phosphopantothenate:L-cysteine ligase (EC 6.3.2.5), encoded by k141_59_29.
Subsystem: CoA Biosynthesis

- Alpha-D-Ribose 5-phosphate + Uracil → H2O + Pseudouridine 5 phosphate in the cytosol. Pseudouridylate synthase, encoded by k141_156_21.
Subsystem: Translation

- 2-Amino-4-hydroxy-6-(erythro-1,2,3-trihydroxypropyl)dihydropteridine triphosphate → 6-Pyruvoyl-5,6,7,8-tetrahydropterin + Inorganic triphosphate in the cytosol. 6-pyruvoyltetrahydropterin synthase (EC 4.2.3.12), encoded by k141_132_18.
Subsystem: Tetrahydrobiopterin

- H2O + Raffinose → D-Fructose + Melibiose in the cytosol. Raffinose hydrolyzing enzyme (EC 3.2.1.26), encoded by k141_31_12.
Subsystem: Raffinose Metabolism

- H2O + Raffinose → D-Fructose + Melibiose in the periplasm. Raffinose hydrolase (EC 3.2.1.26), encoded by k141_31_12.
Subsystem: Alternate Carbon source

- D-Fructose 6-phosphate + UDPglucose → H+ + Sucrose 6-phosphate + UDP in the cytosol. Sucrose phosphate synthase (EC 2.4.1.14), encoded by k141_70_193.
Subsystem: Glycogen and sucrose metabolism

- 2-Oxoglutarate + L-Tryptophan ⇌ L-Glutamate + Indolepyruvate in the cytosol. Tryptophan transaminase (EC 2.6.1.27), encoded by k141_126_58 or k141_37_14.
Subsystem: Tryptophan metabolism

- H2O + UDP-N-acetyl-D-glucosamine ⇌ N-Acetyl-D-mannosamine + H+ + UDP in the cytosol. UDP-N-acetyl-D-glucosamine 2-epimerase (Hydrolysis) (EC 3.2.1.183, 5.1.3.14, 5.1.3.7), encoded by k141_132_17 or k141_153_20.
- UDP-N-acetyl-D-glucosamine ⇌ UDP-N-acetyl-D-galactosamine in the cytosol. UDP-N-acetylglucosamine 4-epimerase (EC 5.1.3.2, 5.1.3.7), encoded by k141_128_9 or k141_153_20.
Subsystem: Aminosugar metabolism

- H+ + NADH + UDP-N-acetyl-3-O-(1-carboxyvinyl)-D-glucosamine → NAD+ + UDP-N-acetylmuramate in the cytosol. UAGHD, encoded by k141_116_10.
Subsystem: Amino sugar and nucleotide sugar metabolism

- Undecaprenyl-diphospho-N-acetylmuramoyl-L-alanyl-gamma-D-glutamyl-L-lysyl-D-alanyl-D-alanine + UDP-N-acetyl-D-glucosamine → H+ + Undecaprenyl-diphospho-N-acetylmuramoyl-(N-acetylglucosamine)-L-alanyl-gamma-D-glutamyl-L-lysyl-D-alanyl-D-alanine + UDP in the cytosol. UDP-N-acetylglucosamine-N-acetylmuramyl-(pentapeptide)pyrophosphoryl-undecaprenol N-acetylglucosamine transferase (EC 2.4.1.227), encoded by k141_1_48.
Subsystem: Peptidoglycan Metabolism

- Zinc [extracellular space] → Zinc [cytosol]. Cation Diffusion Facilitator (Cdf) Tcdb:2.A.4.2.3, encoded by k141_165_57 or k141_37_13.
Subsystem: Channel-type facilitator